Reactions with no subsystem in Lentilactobacillus parafarraginis F0439 (part 2 of 3)
Subsystem of Lactobacillus parafarraginis F0439 (Tjmoutinho/Lactobacillus), a genome-scale metabolic model of Lentilactobacillus parafarraginis F0439. It holds 332 reactions and 235 genes.

104. Lysophospholipase L1 (2-acylglycerophosphoethanolamine, n-C14:1) (periplasm) (rxn08805_c), EC 3.1.1.5
   H2O + 1-Acyl-sn-glycero-3-phosphoethanolamine tetradec-7-enoyl <-> H+ + Glycerophosphoethanolamine + tetradecenoate  (cytosol)
   Genes: 797515_._3_._peg_._2421

105. Lysophospholipase L2 (2-acylglycerophosphoethanolamine, n-C16:1) (rxn08842_c), EC 3.1.1.5
   H2O + 2-Acyl-sn-glycero-3-phosphoethanolamine hexadec-9-enoyl <-> H+ + Glycerophosphoethanolamine + hexadecenoate  (cytosol)
   Genes: 797515_._3_._peg_._2421

106. Lysophospholipase L1 (2-acylglycerophosphoglycerol, n-C16:1) (periplasm) (rxn08814_c), EC 3.1.1.5
   H2O + 1-Acyl-sn-glycero-3-phosphoglycerol hexadec-9-enoyl <-> H+ + Glycerophosphoglycerol + hexadecenoate  (cytosol)
   Genes: 797515_._3_._peg_._2421

107. Lysophospholipase L2 (2-acylglycerophosphoglycerol, n-C12:0) (rxn08845_c), EC 3.1.1.5
   H2O + 2-Acyl-sn-glycero-3-phosphoglycerol dodecanoyl <-> H+ + ddca + Glycerophosphoglycerol  (cytosol)
   Genes: 797515_._3_._peg_._2421

108. Lysophospholipase L1 (2-acylglycerophosphoglycerol, n-C12:0) (periplasm) (rxn08810_c), EC 3.1.1.5
   H2O + 1-Acyl-sn-glycero-3-phosphoglycerol dodecanoyl <-> H+ + ddca + Glycerophosphoglycerol  (cytosol)
   Genes: 797515_._3_._peg_._2421

109. Lysophospholipase L1 (2-acylglycerophosphoglycerol, n-C18:0) (periplasm) (rxn08815_c), EC 3.1.1.5
   H2O + 1-Acyl-sn-glycero-3-phosphoglycerol octadecanoyl <-> H+ + ocdca + Glycerophosphoglycerol  (cytosol)
   Genes: 797515_._3_._peg_._2421

110. Lysophospholipase L2 (2-acylglycerophosphoglycerol, n-C18:0) (rxn08850_c), EC 3.1.1.5
   H2O + 2-Acyl-sn-glycero-3-phosphoglycerol octadecanoyl <-> H+ + ocdca + Glycerophosphoglycerol  (cytosol)
   Genes: 797515_._3_._peg_._2421

111. Phospholipase A1 (phosphatidate, n-C18:0) (periplasm) (rxn09128_c), EC 3.1.1.32
   H+ + ocdca + 2-octadecanoyl-sn-glycerol 3-phosphate -> H2O + 1,2-dioctadecanoyl-sn-glycerol 3-phosphate  (cytosol)

112. CDP-diacylglycerol synthetase (n-C18:0) (rxn08311_c), EC 2.7.7.41
   CTP + 1,2-dioctadecanoyl-sn-glycerol 3-phosphate <-> PPi + H+ + CDP-1,2-dioctadecanoylglycerol  (cytosol)
   Genes: 797515_._3_._peg_._2478

113. diacylglycerol kinase (n-C18:0) (rxn08299_c), EC 2.7.1.107
   ADP + 1,2-dioctadecanoyl-sn-glycerol 3-phosphate -> ATP + 1,2-Diacyl-sn-glycerol dioctadecanoyl  (cytosol)

114. stearoyl-UDP-glucosyltransferase (monoglucosyl) (rxn10282_c)
   UDP-glucose + 1,2-Diacyl-sn-glycerol dioctadecanoyl -> UDP + Monoglucosyl-1,2 distearoylglycerol  (cytosol)

115. stearoyl-UDP-glucosyltransferase (diglucosyl) (rxn10273_c)
   UDP-glucose + Monoglucosyl-1,2 distearoylglycerol -> UDP + Diglucosyl-1,2 distearoylglycerol  (cytosol)

116. stearoyl-lipoteichoic acid synthesis (n=24), linked, unsubstituted (rxn10291_c), EC 2.7.8.12
   24 CDPglycerol + Diglucosyl-1,2 distearoylglycerol <-> 24 CMP + 24 H+ + Stearoyllipoteichoic acid (n=24), linked, unsubstituted  (cytosol)
   Genes: 797515_._3_._peg_._2442

117. stearoyl-lipoteichoic acid synthesis (n=24), linked, glucose substituted (rxn10300_c), EC 2.4.1.52
   24 UDP-glucose + Stearoyllipoteichoic acid (n=24), linked, unsubstituted <-> 24 UDP + Stearoyllipoteichoic acid (n=24), linked, glucose substituted  (cytosol)
   Genes: 797515_._3_._peg_._1580 or 797515_._3_._peg_._19 or 797515_._3_._peg_._2277

118. stearoyl-lipoteichoic acid synthesis (n=24), unlinked, D-alanine substituted (rxn10318_c)
   24 ATP + 24 D-Alanine + Stearoyllipoteichoic acid (n=24), linked, unsubstituted -> 24 PPi + 24 AMP + 48 H+ + Stearoyllipoteichoic acid (n=24), linked, D-alanine substituted  (cytosol)
   Genes: 797515_._3_._peg_._484

119. stearoyl-lipoteichoic acid synthesis (n=24), linked, N-acetylglucosamine substituted (rxn10309_c), EC 2.7.8.-
   24 UDP-N-acetylglucosamine + Stearoyllipoteichoic acid (n=24), linked, unsubstituted -> 24 UDP + Stearoyllipoteichoic acid (n=24), linked, N-acetyl-D-glucosamine  (cytosol)

120. Phospholipase A1 (phosphatidylethanolamine, n-C18:0) (periplasm) (rxn09135_c), EC 3.1.1.32
   H+ + ocdca + 2-Acyl-sn-glycero-3-phosphoethanolamine (n-C18:0) -> H2O + phosphatidylethanolamine dioctadecanoyl  (cytosol)

121. Phospholipase A2 (phosphatidylglycerol, n-C18:0) (periplasm) (rxn09163_c), EC 3.1.1.4
   H+ + ocdca + 1-Acyl-sn-glycero-3-phosphoglycerol octadecanoyl -> H2O + Phosphatidylglycerol dioctadecanoyl  (cytosol)

122. stearoyl-cardiolipin synthase (rxn10336_c)
   2 Phosphatidylglycerol dioctadecanoyl -> Glycerol + Stearoylcardiolipin (B. subtilis)  (cytosol)

123. Lysophospholipase L1 (2-acylglycerophosphoglycerol, n-C14:1) (periplasm) (rxn08812_c), EC 3.1.1.5
   H2O + 1-Acyl-sn-glycero-3-phosphoglycerol tetradec-7-enoyl <-> H+ + Glycerophosphoglycerol + tetradecenoate  (cytosol)
   Genes: 797515_._3_._peg_._2421

124. Lysophospholipase L2 (2-acylglycerophosphoglycerol, n-C14:0) (rxn08846_c), EC 3.1.1.5
   H2O + 2-Acyl-sn-glycero-3-phosphoglycerol tetradecanoyl <-> H+ + Glycerophosphoglycerol + Myristic acid  (cytosol)
   Genes: 797515_._3_._peg_._2421

125. Lysophospholipase L2 (2-acylglycerophosphoglycerol, n-C18:1) (rxn08851_c), EC 3.1.1.5
   H2O + 2-Acyl-sn-glycero-3-phosphoglycerol octadec-11-enoyl <-> H+ + Glycerophosphoglycerol + octadecenoate  (cytosol)
   Genes: 797515_._3_._peg_._2421

126. Lysophospholipase L1 (2-acylglycerophosphoglycerol, n-C14:0) (periplasm) (rxn08811_c), EC 3.1.1.5
   H2O + 1-Acyl-sn-glycero-3-phosphoglycerol tetradecanoyl <-> H+ + Glycerophosphoglycerol + Myristic acid  (cytosol)
   Genes: 797515_._3_._peg_._2421

127. Lysophospholipase L1 (2-acylglycerophosphoglycerol, n-C18:1) (periplasm) (rxn08816_c), EC 3.1.1.5
   H2O + 1-Acyl-sn-glycero-3-phosphoglycerol octadec-11-enoyl <-> H+ + Glycerophosphoglycerol + octadecenoate  (cytosol)
   Genes: 797515_._3_._peg_._2421

128. Lysophospholipase L2 (2-acylglycerophosphoglycerol, n-C16:1) (rxn08849_c), EC 3.1.1.5
   H2O + 2-Acyl-sn-glycero-3-phosphoglycerol hexadec-9-enoyl <-> H+ + Glycerophosphoglycerol + hexadecenoate  (cytosol)
   Genes: 797515_._3_._peg_._2421

129. anteisoheptadecanoyl-CDPdiacylglycerol-serine O-phosphatidyltransferase (rxn10227_c), EC 2.7.8.8
   L-Serine + CDP-1,2-dianteisoheptadecanoylglycerol -> CMP + 2 H+ + Dianteisoheptadecanoylphosphatidylserine  (cytosol)

130. anteisoheptadecanoyl-phosphatidylserine decarboxylase (rxn10233_c), EC 4.1.1.65
   2 H+ + Dianteisoheptadecanoylphosphatidylserine -> CO2 + Dianteisoheptadecanoylphosphatidylethanolamine  (cytosol)

131. anteisoheptadecanoyl-Diacylglycerol kinase (rxn10254_c), EC 2.7.1.107
   ADP + 1,2-dianteisoheptadecanoyl-sn-glycerol 3-phosphate -> ATP + 1,2-Dianteisoheptadecanoyl-sn-glycerol  (cytosol)

132. anteisoheptadecanoyl-UDP-glucosyltransferase (monoglucosyl) (rxn10284_c)
   UDP-glucose + 1,2-Dianteisoheptadecanoyl-sn-glycerol -> UDP + Monoglucosyl-1,2 dianteisoheptadecanoylglycerol  (cytosol)

133. anteisoheptadecanoyl-UDP-glucosyltransferase (diglucosyl) (rxn10275_c)
   UDP-glucose + Monoglucosyl-1,2 dianteisoheptadecanoylglycerol -> UDP + Diglucosyl-1,2 dianteisoheptadecanoylglycerol  (cytosol)

134. anteisoheptadecanoyl-lipoteichoic acid synthesis (n=24), linked, unsubstituted (rxn10293_c), EC 2.7.8.12
   24 CDPglycerol + Diglucosyl-1,2 dianteisoheptadecanoylglycerol <-> 24 CMP + 24 H+ + Anteisoheptadecanoyllipoteichoic acid (n=24), linked, unsubstituted  (cytosol)
   Genes: 797515_._3_._peg_._2442

135. anteisoheptadecanoyl-lipoteichoic acid synthesis (n=24), linked, glucose substituted (rxn10302_c), EC 2.4.1.52
   24 UDP-glucose + Anteisoheptadecanoyllipoteichoic acid (n=24), linked, unsubstituted <-> 24 UDP + Anteisoheptadecanoyllipoteichoic acid (n=24), linked, glucose substituted  (cytosol)
   Genes: 797515_._3_._peg_._1580 or 797515_._3_._peg_._19 or 797515_._3_._peg_._2277

136. anteisoheptadecanoyl-lipoteichoic acid synthesis (n=24), unlinked, D-alanine substituted (rxn10320_c)
   24 ATP + 24 D-Alanine + Anteisoheptadecanoyllipoteichoic acid (n=24), linked, unsubstituted -> 24 PPi + 24 AMP + 48 H+ + Anteisoheptadecanoyllipoteichoic acid (n=24), linked, D-alanine substituted  (cytosol)
   Genes: 797515_._3_._peg_._484

137. anteisoheptadecanoyl-lipoteichoic acid synthesis (n=24), linked, N-acetylglucosamine substituted (rxn10311_c), EC 2.7.8.-
   24 UDP-N-acetylglucosamine + Anteisoheptadecanoyllipoteichoic acid (n=24), linked, unsubstituted -> 24 UDP + Anteisoheptadecanoyllipoteichoic acid (n=24), linked, N-acetyl-D-glucosamine  (cytosol)

138. 12-methyl-tetra-decanoyl-ACP:[acyl-carrier-protein] transferase (rxn05451_c), EC 2.3.1.0
   CoA + 2 H+ + 12-methyl-tetra-decanoyl-ACP <-> fa4coa + ACP  (cytosol)
   Genes: 797515_._3_._peg_._993

139. 12-methyl-tridecanoyl-ACP:[acyl-carrier-protein] transferase (rxn05455_c), EC 2.3.1.0
   CoA + 2 H+ + 12-methyl-tridecanoyl-ACP <-> fa1coa + ACP  (cytosol)
   Genes: 797515_._3_._peg_._993

140. 15-methyl-hexa-decanoyl-ACP:[acyl-carrier-protein] transferase (rxn05454_c), EC 2.3.1.0
   CoA + 2 H+ + 15-methyl-hexa-decanoyl-ACP <-> fa11coa + ACP  (cytosol)
   Genes: 797515_._3_._peg_._993

141. 14-methyl-pentadecanoyl-ACP:[acyl-carrier-protein] transferase (rxn05456_c), EC 2.3.1.0
   CoA + 2 H+ + 14-methyl-pentadecanoyl-ACP <-> fa6coa + ACP  (cytosol)
   Genes: 797515_._3_._peg_._993

142. 3-methylbutanoyl-CoA:[acyl-carrier-protein] transferase (rxn05383_c), EC 2.3.1.0
   Isovaleryl-CoA + ACP <-> CoA + H+ + isovaleryl-ACP  (cytosol)
   Genes: 797515_._3_._peg_._993

143. 3-methylbutanoyl-ACP:malonyl-[acyl-carrier-protein] C-acyltransferase (decarboxylating) (rxn05384_c), EC 2.3.1.0
   Malonyl-acyl-carrierprotein- + isovaleryl-ACP -> CO2 + ACP + 5-methyl-3-oxo-hexanoyl-ACP  (cytosol)
   Genes: 797515_._3_._peg_._991 and 797515_._3_._peg_._995

144. 5-methyl-3-oxo-hexanoyl-ACP:NADP+ oxidoreductase (rxn05385_c), EC 1.1.1.0
   NADPH + H+ + 5-methyl-3-oxo-hexanoyl-ACP -> NADP + 5-methyl-3-hydroxy-hexanoyl-ACP  (cytosol)

145. 5-methyl-3-hydroxy-hexanoyl-ACP hydro-lyase (rxn05386_c), EC 4.2.1.0
   5-methyl-3-hydroxy-hexanoyl-ACP -> H2O + 5-methyl-trans-hex-2-enoyl-ACP  (cytosol)

146. 5-methyl-trans-hex-2-enoyl-ACP:NAD+ oxidoreductase (A-specific) (rxn05439_c), EC 1.3.1.0
   NADH + H+ + 5-methyl-trans-hex-2-enoyl-ACP -> NAD + 5-methyl-hexanoyl-ACP  (cytosol)
   Genes: 797515_._3_._peg_._1001

147. 5-methyl-hexanoyl-ACP:malonyl-[acyl-carrier-protein] C-acyltransferase (decarboxylating) (rxn05388_c), EC 2.3.1.0
   Malonyl-acyl-carrierprotein- + 5-methyl-hexanoyl-ACP -> CO2 + ACP + 7-methyl-3-oxo-octanoyl-ACP  (cytosol)
   Genes: 797515_._3_._peg_._991 and 797515_._3_._peg_._995

148. 7-methyl-3-oxo-octanoyl-ACP:NADP+ oxidoreductase (rxn05389_c), EC 1.1.1.0
   NADPH + H+ + 7-methyl-3-oxo-octanoyl-ACP -> NADP + 7-methyl-3-hydroxy-octanoyl-ACP  (cytosol)

149. 7-methyl-3-hydroxy-octanoyl-ACP hydro-lyase (rxn05390_c), EC 4.2.1.0
   7-methyl-3-hydroxy-octanoyl-ACP -> H2O + 7-methyl-trans-oct-2-enoyl-ACP  (cytosol)

150. 7-methyl-trans-oct-2-enoyl-ACP:NAD+ oxidoreductase (A-specific) (rxn05440_c), EC 1.3.1.0
   NADH + H+ + 7-methyl-trans-oct-2-enoyl-ACP -> NAD + 7-methyl-octanoyl-ACP  (cytosol)
   Genes: 797515_._3_._peg_._1001

151. 7-methyl-octanoyl-ACP:malonyl-[acyl-carrier-protein] C-acyltransferase (decarboxylating) (rxn05392_c), EC 2.3.1.0
   Malonyl-acyl-carrierprotein- + 7-methyl-octanoyl-ACP -> CO2 + ACP + 9-methyl-3-oxo-decanoyl-ACP  (cytosol)
   Genes: 797515_._3_._peg_._991 and 797515_._3_._peg_._995

152. 9-methyl-3-oxo-decanoyl-ACP:NADP+ oxidoreductase (rxn05393_c), EC 1.1.1.0
   NADPH + H+ + 9-methyl-3-oxo-decanoyl-ACP -> NADP + 9-methyl-3-hydroxy-decanoyl-ACP  (cytosol)

153. 9-methyl-3-hydroxy-decanoyl-ACP hydro-lyase (rxn05394_c), EC 4.2.1.0
   9-methyl-3-hydroxy-decanoyl-ACP -> H2O + 9-methyl-trans-dec-2-enoyl-ACP  (cytosol)

154. 9-methyl-trans-dec-2-enoyl-ACP:NAD+ oxidoreductase (A-specific) (rxn05441_c), EC 1.3.1.0
   NADH + H+ + 9-methyl-trans-dec-2-enoyl-ACP -> NAD + 9-methyl-decanoyl-ACP  (cytosol)
   Genes: 797515_._3_._peg_._1001

155. 9-methyl-decanoyl-ACP:malonyl-[acyl-carrier-protein] C-acyltransferase (decarboxylating) (rxn05396_c), EC 2.3.1.0
   Malonyl-acyl-carrierprotein- + 9-methyl-decanoyl-ACP -> CO2 + ACP + 11-methyl-3-oxo-dodecanoyl-ACP  (cytosol)
   Genes: 797515_._3_._peg_._991 and 797515_._3_._peg_._995

156. 11-methyl-3-oxo-dodecanoyl-ACP:NADP+ oxidoreductase (rxn05397_c), EC 1.1.1.0
   NADPH + H+ + 11-methyl-3-oxo-dodecanoyl-ACP -> NADP + 11-methyl-3-hydroxy-dodecanoyl-ACP  (cytosol)

157. 11-methyl-3-hydroxy-dodecanoyl-ACP hydro-lyase (rxn05398_c), EC 4.2.1.0
   11-methyl-3-hydroxy-dodecanoyl-ACP -> H2O + 11-methyl-trans-dodec-2-enoyl-ACP  (cytosol)

158. 11-methyl-trans-dodec-2-enoyl-ACP:NAD+ oxidoreductase (A-specific) (rxn05442_c), EC 1.3.1.0
   NADH + H+ + 11-methyl-trans-dodec-2-enoyl-ACP -> NAD + 11-methyl-dodecanoyl-ACP  (cytosol)
   Genes: 797515_._3_._peg_._1001

159. 11-methyl-dodecanoyl-ACP:malonyl-[acyl-carrier-protein] C-acyltransferase (decarboxylating) (rxn05400_c), EC 2.3.1.0
   Malonyl-acyl-carrierprotein- + 11-methyl-dodecanoyl-ACP -> CO2 + ACP + 13-methyl-3-oxo-tetra-decanoyl-ACP  (cytosol)
   Genes: 797515_._3_._peg_._991 and 797515_._3_._peg_._995

160. 13-methyl-3-oxo-tetra-decanoyl-ACP:NADP+ oxidoreductase (rxn05401_c), EC 1.1.1.0
   NADPH + H+ + 13-methyl-3-oxo-tetra-decanoyl-ACP -> NADP + 13-methyl-3-hydroxy-tetra-decanoyl-ACP  (cytosol)

161. 13-methyl-3-hydroxy-tetra-decanoyl-ACP hydro-lyase (rxn05402_c), EC 4.2.1.0
   13-methyl-3-hydroxy-tetra-decanoyl-ACP -> H2O + 13-methyl-trans-tetra-dec-2-enoyl-ACP  (cytosol)

162. 13-methyl-trans-tetra-dec-2-enoyl-ACP:NAD+ oxidoreductase (A-specific) (rxn05443_c), EC 1.3.1.0
   NADH + H+ + 13-methyl-trans-tetra-dec-2-enoyl-ACP -> NAD + 13-methyl-tetra-decanoyl-ACP  (cytosol)
   Genes: 797515_._3_._peg_._1001

163. 13-methyl-tetra-decanoyl-ACP:malonyl-[acyl-carrier-protein] C-acyltransferase (decarboxylating) (rxn05404_c), EC 2.3.1.0
   Malonyl-acyl-carrierprotein- + 13-methyl-tetra-decanoyl-ACP -> CO2 + ACP + 15-methyl-3-oxo-hexa-decanoyl-ACP  (cytosol)
   Genes: 797515_._3_._peg_._991 and 797515_._3_._peg_._995

164. 15-methyl-3-oxo-hexa-decanoyl-ACP:NADP+ oxidoreductase (rxn05405_c), EC 1.1.1.0
   NADPH + H+ + 15-methyl-3-oxo-hexa-decanoyl-ACP -> NADP + 15-methyl-3-hydroxy-hexa-decanoyl-ACP  (cytosol)

165. 15-methyl-3-hydroxy-hexa-decanoyl-ACP hydro-lyase (rxn05406_c), EC 4.2.1.0
   15-methyl-3-hydroxy-hexa-decanoyl-ACP -> H2O + 15-methyl-trans-hexa-dec-2-enoyl-ACP  (cytosol)

166. 15-methyl-trans-hexa-dec-2-enoyl-ACP:NAD+ oxidoreductase (A-specific) (rxn05444_c), EC 1.3.1.0
   NADH + H+ + 15-methyl-trans-hexa-dec-2-enoyl-ACP -> NAD + 15-methyl-hexa-decanoyl-ACP  (cytosol)
   Genes: 797515_._3_._peg_._1001

167. 4-methyl-3-oxo-hexanoyl-ACP:NADP+ oxidoreductase (rxn05360_c), EC 1.1.1.0
   NADPH + H+ + 4-methyl-3-oxo-hexanoyl-ACP -> NADP + 4-methyl-3-hydroxy-hexanoyl-ACP  (cytosol)

168. 4-methyl-3-hydroxy-hexanoyl-ACP hydro-lyase (rxn05361_c), EC 4.2.1.0
   4-methyl-3-hydroxy-hexanoyl-ACP -> H2O + 4-methyl-trans-hex-2-enoyl-ACP  (cytosol)

169. 4-methyl-trans-hex-2-enoyl-ACP:NAD+ oxidoreductase (A-specific) (rxn05433_c), EC 1.3.1.0
   NADH + H+ + 4-methyl-trans-hex-2-enoyl-ACP -> NAD + 4-methyl-hexanoyl-ACP  (cytosol)
   Genes: 797515_._3_._peg_._1001

170. 4-methyl-hexanoyl-ACP:malonyl-[acyl-carrier-protein] C-acyltransferase (decarboxylating) (rxn05363_c), EC 2.3.1.0
   Malonyl-acyl-carrierprotein- + 4-methyl-hexanoyl-ACP -> CO2 + ACP + 6-methyl-3-oxo-octanoyl-ACP  (cytosol)
   Genes: 797515_._3_._peg_._991 and 797515_._3_._peg_._995

171. 6-methyl-3-oxo-octanoyl-ACP:NADP+ oxidoreductase (rxn05364_c), EC 1.1.1.0
   NADPH + H+ + 6-methyl-3-oxo-octanoyl-ACP -> NADP + 6-methyl-3-hydroxy-octanoyl-ACP  (cytosol)

172. 6-methyl-3-hydroxy-octanoyl-ACP hydro-lyase (rxn05365_c), EC 4.2.1.0
   6-methyl-3-hydroxy-octanoyl-ACP -> H2O + 6-methyl-trans-oct-2-enoyl-ACP  (cytosol)

173. 6-methyl-trans-oct-2-enoyl-ACP:NAD+ oxidoreductase (A-specific) (rxn05434_c), EC 1.3.1.0
   NADH + H+ + 6-methyl-trans-oct-2-enoyl-ACP -> NAD + 6-methyl-octanoyl-ACP  (cytosol)
   Genes: 797515_._3_._peg_._1001

174. 6-methyl-octanoyl-ACP:malonyl-[acyl-carrier-protein] C-acyltransferase (decarboxylating) (rxn05367_c), EC 2.3.1.0
   Malonyl-acyl-carrierprotein- + 6-methyl-octanoyl-ACP -> CO2 + ACP + 8-methyl-3-oxo-decanoyl-ACP  (cytosol)
   Genes: 797515_._3_._peg_._991 and 797515_._3_._peg_._995

175. 8-methyl-3-oxo-decanoyl-ACP:NADP+ oxidoreductase (rxn05368_c), EC 1.1.1.0
   NADPH + H+ + 8-methyl-3-oxo-decanoyl-ACP -> NADP + 8-methyl-3-hydroxy-decanoyl-ACP  (cytosol)

176. 8-methyl-3-hydroxy-decanoyl-ACP hydro-lyase (rxn05369_c), EC 4.2.1.0
   8-methyl-3-hydroxy-decanoyl-ACP -> H2O + 8-methyl-trans-dec-2-enoyl-ACP  (cytosol)

177. 8-methyl-trans-dec-2-enoyl-ACP:NAD+ oxidoreductase (A-specific) (rxn05435_c), EC 1.3.1.0
   NADH + H+ + 8-methyl-trans-dec-2-enoyl-ACP -> NAD + 8-methyl-decanoyl-ACP  (cytosol)
   Genes: 797515_._3_._peg_._1001

178. 8-methyl-decanoyl-ACP:malonyl-[acyl-carrier-protein] C-acyltransferase (decarboxylating) (rxn05371_c), EC 2.3.1.0
   Malonyl-acyl-carrierprotein- + 8-methyl-decanoyl-ACP -> CO2 + ACP + 10-methyl-3-oxo-dodecanoyl-ACP  (cytosol)
   Genes: 797515_._3_._peg_._991 and 797515_._3_._peg_._995

179. 10-methyl-3-oxo-dodecanoyl-ACP:NADP+ oxidoreductase (rxn05372_c), EC 1.1.1.0
   NADPH + H+ + 10-methyl-3-oxo-dodecanoyl-ACP -> NADP + 10-methyl-3-hydroxy-dodecanoyl-ACP  (cytosol)

180. 10-methyl-3-hydroxy-dodecanoyl-ACP hydro-lyase (rxn05373_c), EC 4.2.1.0
   10-methyl-3-hydroxy-dodecanoyl-ACP -> H2O + 10-methyl-trans-dodec-2-enoyl-ACP  (cytosol)

181. 10-methyl-trans-dodec-2-enoyl-ACP:NAD+ oxidoreductase (A-specific) (rxn05436_c), EC 1.3.1.0
   NADH + H+ + 10-methyl-trans-dodec-2-enoyl-ACP -> NAD + 10-methyl-dodecanoyl-ACP  (cytosol)
   Genes: 797515_._3_._peg_._1001

182. 10-methyl-dodecanoyl-ACP:malonyl-[acyl-carrier-protein] C-acyltransferase (decarboxylating) (rxn05375_c), EC 2.3.1.0
   Malonyl-acyl-carrierprotein- + 10-methyl-dodecanoyl-ACP -> CO2 + ACP + 12-methyl-3-oxo-tetra-decanoyl-ACP  (cytosol)
   Genes: 797515_._3_._peg_._991 and 797515_._3_._peg_._995

183. 12-methyl-3-oxo-tetra-decanoyl-ACP:NADP+ oxidoreductase (rxn05376_c), EC 1.1.1.0
   NADPH + H+ + 12-methyl-3-oxo-tetra-decanoyl-ACP -> NADP + 12-methyl-3-hydroxy-tetra-decanoyl-ACP  (cytosol)

184. 12-methyl-3-hydroxy-tetra-decanoyl-ACP hydro-lyase (rxn05377_c), EC 4.2.1.0
   12-methyl-3-hydroxy-tetra-decanoyl-ACP -> H2O + 12-methyl-trans-tetra-dec-2-enoyl-ACP  (cytosol)

185. 12-methyl-trans-tetra-dec-2-enoyl-ACP:NAD+ oxidoreductase (A-specific) (rxn05437_c), EC 1.3.1.0
   NADH + H+ + 12-methyl-trans-tetra-dec-2-enoyl-ACP -> NAD + 12-methyl-tetra-decanoyl-ACP  (cytosol)
   Genes: 797515_._3_._peg_._1001

186. 12-methyl-tetra-decanoyl-ACP:malonyl-[acyl-carrier-protein] C-acyltransferase (decarboxylating) (rxn05379_c), EC 2.3.1.0
   Malonyl-acyl-carrierprotein- + 12-methyl-tetra-decanoyl-ACP -> CO2 + ACP + 14-methyl-3-oxo-hexa-decanoyl-ACP  (cytosol)
   Genes: 797515_._3_._peg_._991 and 797515_._3_._peg_._995

187. 14-methyl-3-oxo-hexa-decanoyl-ACP:NADP+ oxidoreductase (rxn05380_c), EC 1.1.1.0
   NADPH + H+ + 14-methyl-3-oxo-hexa-decanoyl-ACP -> NADP + 14-methyl-3-hydroxy-hexa-decanoyl-ACP  (cytosol)

188. 14-methyl-3-hydroxy-hexa-decanoyl-ACP hydro-lyase (rxn05381_c), EC 4.2.1.0
   14-methyl-3-hydroxy-hexa-decanoyl-ACP -> H2O + 14-methyl-trans-hexa-dec-2-enoyl-ACP  (cytosol)

189. 14-methyl-trans-hexa-dec-2-enoyl-ACP:NAD+ oxidoreductase (A-specific) (rxn05438_c), EC 1.3.1.0
   NADH + H+ + 14-methyl-trans-hexa-dec-2-enoyl-ACP -> NAD + 14-methyl-hexa-decanoyl-ACP  (cytosol)
   Genes: 797515_._3_._peg_._1001

190. DNA replication (rxn13783_c)
   -> DNA replication  (cytosol)
   Genes: (797515_._3_._peg_._1765 or 797515_._3_._peg_._2243) and 797515_._3_._peg_._1768 and 797515_._3_._peg_._1769 and 797515_._3_._peg_._1772 and 797515_._3_._peg_._1773 and 797515_._3_._peg_._2081 and 797515_._3_._peg_._2087 and 797515_._3_._peg_._2301 and 797515_._3_._peg_._2318 and 797515_._3_._peg_._2332 and 797515_._3_._peg_._2333 and 797515_._3_._peg_._2388 and 797515_._3_._peg_._2403 and 797515_._3_._peg_._2413 and 797515_._3_._peg_._2414 and 797515_._3_._peg_._2419 and 797515_._3_._peg_._563 and 797515_._3_._peg_._63 and 797515_._3_._peg_._973

191. ATP:guanidinoethyyl-methyl-phosphate phosphotransferase (rxn03046_c), EC 2.7.3.7
   ATP + Guanidinoethyl methyl phosphate <-> ADP + H+ + N'-Phosphoguanidinoethyl methyl phosphate  (cytosol)
   Genes: 797515_._3_._peg_._2855

192. O-Succinylbenzoyl-CoA 1,4-dihydroxy-2-naphthoate-lyase (rxn02898_c), EC 4.1.3.36
   Succinylbenzoyl-CoA -> CoA + 1-4-Dihydroxy-2-naphthoate  (cytosol)
   Genes: 797515_._3_._peg_._2847

193. ATP:D-ribose-5-phosphate 1-phosphotransferase (rxn00771_c), EC 2.7.1.18
   ATP + H+ + ribose-5-phosphate <-> ADP + Ribose 1,5-bisphosphate  (cytosol)
   Genes: 797515_._3_._peg_._2611

194. Deoxylimonate A-ring-lactonohydrolase (rxn06488_c), EC 3.1.1.46
   H2O + Deoxylimonate <-> H+ + Deoxylimononic acid D-ring-lactone  (cytosol)
   Genes: 797515_._3_._peg_._2421

195. isohexadecanoyl-phosphatidate cytidylyltransferase (rxn10225_c), EC 2.7.7.41
   CTP + 1,2-diisohexadecanoyl-sn-glycerol 3-phosphate <-> PPi + H+ + CDP-1,2-diisohexadecanoylglycerol  (cytosol)
   Genes: 797515_._3_._peg_._2478

196. rxn03463 (rxn03463_c), EC 2.4.99.8
   CMP-N-acetylneuraminate + GT1a <-> CMP + H+ + GQ1  (cytosol)
   Genes: 797515_._3_._peg_._2293

197. Acylneuraminyl hydrolase (rxn03465_c), EC 3.2.1.18
   Neu5Ac + GT1b <-> H2O + GQ1  (cytosol)
   Genes: 797515_._3_._peg_._1687 or 797515_._3_._peg_._1688

198. Lactose galactohydrolase (rxn00816_c), EC 3.2.1.108, 3.2.1.23
   H2O + LACT <-> D-Glucose + Galactose  (cytosol)
   Genes: (797515_._3_._peg_._1988 or 797515_._3_._peg_._1989) or 797515_._3_._peg_._1987

199. Maltodextrin glucosidase (maltopentaose) (rxn08934_c)
   H2O + Maltopentaose <-> D-Glucose + Maltotetraose  (cytosol)
   Genes: 797515_._3_._peg_._1405

200. D-Glucose-1-phosphate:D-glucose-1-phosphate 6-phosphotransferase (rxn00013_c), EC 2.7.1.41
   2 H+ + 2 Glucose-1-phosphate <-> D-Glucose + D-glucose-1,6-biphosphate  (cytosol)
   Genes: 797515_._3_._peg_._1062 or 797515_._3_._peg_._1997 or 797515_._3_._peg_._25

201. Maltodextrin glucosidase (maltohexaose) (rxn08935_c)
   H2O + Maltohexaose <-> D-Glucose + Maltopentaose  (cytosol)
   Genes: 797515_._3_._peg_._1405

202. Maltodextrin glucosidase (maltotetraose) (rxn08933_c)
   H2O + Maltotetraose <-> D-Glucose + Amylotriose  (cytosol)
   Genes: 797515_._3_._peg_._1405

203. D-glucose aldose-ketose-isomerase (rxn00223_c), EC 5.3.1.5
   D-Glucose <-> D-Fructose  (cytosol)
   Genes: (797515_._3_._peg_._239 or 797515_._3_._peg_._240 or 797515_._3_._peg_._241) or (797515_._3_._peg_._1940 or 797515_._3_._peg_._1948)

204. ATP:D-fructose 6-phosphotransferase (rxn00547_c), EC 2.7.1.1, 2.7.1.4
   ATP + D-Fructose <-> ADP + H+ + D-fructose-6-phosphate  (cytosol)
   Genes: 797515_._3_._peg_._1935

205. ITP:D-fructose-6-phosphate 1-phosphotransferase (rxn00557_c), EC 2.7.1.11
   ITP + D-fructose-6-phosphate <-> H+ + IDP + D-fructose-1,6-bisphosphate  (cytosol)
   Genes: 797515_._3_._peg_._1101 or 797515_._3_._peg_._2704

206. UTP:D-fructose-6-phosphate 1-phosphotransferase (rxn00556_c), EC 2.7.1.11
   UTP + D-fructose-6-phosphate <-> UDP + H+ + D-fructose-1,6-bisphosphate  (cytosol)
   Genes: 797515_._3_._peg_._1101 or 797515_._3_._peg_._2704

207. ADP:D-fructose-6-phosphate 1-phosphotransferase (rxn04043_c), EC 2.7.1.146
   ADP + D-fructose-6-phosphate <-> AMP + 2 H+ + D-fructose-1,6-bisphosphate  (cytosol)
   Genes: 797515_._3_._peg_._327

208. CTP:D-fructose-6-phosphate 1-phosphotransferase (rxn00554_c), EC 2.7.1.11
   CTP + D-fructose-6-phosphate <-> H+ + CDP + D-fructose-1,6-bisphosphate  (cytosol)
   Genes: 797515_._3_._peg_._1101 or 797515_._3_._peg_._2704

209. D-mannose-6-phosphate aldose-ketose-isomerase (rxn00559_c), EC 5.3.1.8
   D-mannose-6-phosphate <-> D-fructose-6-phosphate  (cytosol)
   Genes: 797515_._3_._peg_._15

210. D-glucose-6-phosphate aldose-ketose-isomerase (rxn00558_c), EC 5.3.1.9
   D-glucose-6-phosphate <-> D-fructose-6-phosphate  (cytosol)
   Genes: 797515_._3_._peg_._1940 or 797515_._3_._peg_._1948

211. Maltodextrin glucosidase (maltoheptaose) (rxn08936_c)
   H2O + Maltoheptaose <-> D-Glucose + Maltohexaose  (cytosol)
   Genes: 797515_._3_._peg_._1405

212. beta-glucosidase (methyl-alpha-D-glucoside) (rxn09978_c), EC 3.2.1.21
   H2O + alpha-Methyl-D-glucoside <-> D-Glucose + Methanol  (cytosol)
   Genes: 797515_._3_._peg_._1687 or 797515_._3_._peg_._1688

213. beta-glucosidase (rxn09979_c), EC 3.2.1.21
   H2O + beta-Methylglucoside <-> D-Glucose + Methanol  (cytosol)
   Genes: 797515_._3_._peg_._1687 or 797515_._3_._peg_._1688

214. ATP:nucleoside-phosphate phosphotransferase (rxn05814_c), EC 2.7.4.4
   ATP + Nucleoside phosphate <-> ADP + NDP  (cytosol)
   Genes: 797515_._3_._peg_._2298

215. L-Serine hydro-lyase (adding homocysteine) (rxn00953_c), EC 4.2.1.22
   L-Serine + Homocysteine <-> H2O + Cystathionine  (cytosol)
   Genes: (797515_._3_._peg_._1851 or 797515_._3_._peg_._2880) or (797515_._3_._peg_._1851 or 797515_._3_._peg_._2880)

216. CDP-diacylglycerol synthetase (n-C14:1) (rxn08308_c), EC 2.7.7.41
   CTP + 1,2-ditetradec-7-enoyl-sn-glycerol 3-phosphate <-> PPi + H+ + CDP-1,2-ditetradec-7-enoylglycerol  (cytosol)
   Genes: 797515_._3_._peg_._2478

217. rxn02687 (rxn02687_c), EC 1.1.1.379, 1.2.1.-
   NAD + (R)-Mandelate <-> NADH + H+ + Benzoylformate  (cytosol)
   Genes: 797515_._3_._peg_._1287

218. ATP:sedoheptulose 1-phosphotransferase (rxn02703_c), EC 2.7.1.3
   ATP + Volemulose <-> ADP + Sedoheptulose 1-phosphate  (cytosol)
   Genes: 797515_._3_._peg_._150

219. reduced-riboflavin:NAD+ oxidoreductase (rxn08521_c), EC 1.5.1.30, 1.5.1.41
   NADH + 2 H+ + Riboflavin <-> NAD + Reduced riboflavin  (cytosol)
   Genes: 797515_._3_._peg_._2290

220. 2-Acetolactate carboxy-lyase (rxn02113_c), EC 4.1.1.5
   H+ + ALCTT -> CO2 + ACTN  (cytosol)
   Genes: 797515_._3_._peg_._1634

221. NAD kinase (dTTP) (rxn10060_c), EC 2.7.1.23
   NAD + TTP <-> NADP + H+ + dTDP  (cytosol)
   Genes: 797515_._3_._peg_._376

222. methionyl aminopeptidase (rxn12638_c)
   H2O + gly-pro-L -> Glycine + L-Proline  (cytosol)
   Genes: 797515_._3_._peg_._1501 or 797515_._3_._peg_._1563

223. isotetradecanoyl-phosphatidate cytidylyltransferase (rxn10222_c), EC 2.7.7.41
   CTP + 1,2-diisotetradecanoyl-sn-glycerol 3-phosphate <-> PPi + H+ + CDP-1,2-diisotetradecanoylglycerol  (cytosol)
   Genes: 797515_._3_._peg_._2478

224. lactate oxidation (rxn08792_c), EC 1.1.2.3
   L-Lactate + Ubiquinone-8 -> Pyruvate + Ubiquinol-8  (cytosol)
   Genes: 797515_._3_._peg_._1619 or 797515_._3_._peg_._1719 or 797515_._3_._peg_._2156